DSM27147_S345.asm1 (Gibbons-Lab/2023_cdiff_venturelli): Fatty Acid Degradation
Organism: an organism or community that the file does not name
7 reactions and 5 genes.
The model file names no subsystems; reactions are grouped by the subsystem or pathway that their identifiers have in BiGG, VMH, KEGG or MetaCyc, so a group may be only a fragment of its pathway.

reaction | equation | compartment | EC | gene rule | PMID
ACOAD1: Acyl-CoA dehydrogenase (butanoyl-CoA) | Crotonoyl-CoA + H+ + Nicotinamide adenine dinucleotide - reduced -> Butanoyl-CoA + Nicotinamide adenine dinucleotide | cytosol | 1.3.1.44, 1.3.1.9, 1.3.99.2 | DSM27147_S345_k141_54_70 | -
ACOAD2: Acyl-CoA dehydrogenase (hexanoyl-CoA) | H+ + Trans-Hex-2-enoyl-CoA + Nicotinamide adenine dinucleotide - reduced <-> Hexanoyl-CoA (n-C6:0CoA) + Nicotinamide adenine dinucleotide | cytosol | 1.3.1.44 | DSM27147_S345_k141_54_70 | -
ACOAD3: Acyl-CoA dehydrogenase (octanoyl-CoA) | Nicotinamide adenine dinucleotide + Octanoyl-CoA (n-C8:0CoA) <-> H+ + Nicotinamide adenine dinucleotide - reduced + Trans-Oct-2-enoyl-CoA | cytosol | 1.3.99.3 | DSM27147_S345_k141_54_70 | -
FACOAL140: Fatty acid  CoA ligase  tetradecanoate | ATP + Coenzyme A + Tetradecanoate (n-C14:0) -> AMP + Diphosphate + Tetradecanoyl-CoA (n-C14:0CoA) | cytosol | - | DSM27147_S345_k141_204_29 | -
ACOAD6: Acyl-CoA dehydrogenase (tetradecanoyl-CoA) | Nicotinamide adenine dinucleotide + Tetradecanoyl-CoA (n-C14:0CoA) <-> H+ + Nicotinamide adenine dinucleotide - reduced + Trans-Tetradec-2-enoyl-CoA | cytosol | 1.3.99.3 | DSM27147_S345_k141_54_70 | -
HBCH | (S)-3-Hydroxybutanoyl-CoA + 4 H+ -> Crotonyl-CoA + H2O | cytosol | - | DSM27147_S345_k141_272_47 or DSM27147_S345_k141_54_73 | -
HBRCH: R hydroxy acyl CoA thioesterase  C40 | (R)-3-Hydroxybutyryl-CoA + H2O -> (R)-3-Hydroxybutanoate + Coenzyme A + H+ | cytosol | - | DSM27147_S345_k141_12_18 | -

Genes: DSM27147_S345_k141_54_70, DSM27147_S345_k141_204_29, DSM27147_S345_k141_272_47, DSM27147_S345_k141_54_73, DSM27147_S345_k141_12_18